One subsystem of Akkermansia muciniphila ATCC BAA-835 (cgj-tang/MAMBO_MCMC_run), a genome-scale metabolic model of Akkermansia muciniphila: 3 reactions and 5 genes.
The model file names no subsystems; reactions are grouped by the subsystem or pathway that their identifiers have in BiGG, VMH, KEGG or MetaCyc, so a group may be only a fragment of its pathway.

- 2-Dehydropantoate + H+ + NADPH <-> NADP+ + (R)-Pantoate in the cytosol. 2 dehydropantoate 2 reductase (EC 1.1.1.169), encoded by 349741.23.peg.2206 [g179] or 349741.23.peg.1391 [g1].
- ATP + H+ + Pantetheine 4'-phosphate -> Dephospho-CoA + Diphosphate in the cytosol. Phosphopantetheine adenylyltransferase (EC 2.7.7.3), encoded by 349741.23.peg.2059 [g421].
- D-4'-Phosphopantothenate + CTP + L-cysteine -> N-((R)-4-Phosphopantothenoyl)-L-cysteine + CMP + H+ + Diphosphate in the cytosol. (R)-4-Phosphopantothenate:L-cysteine ligase EC:6.3.2.5, encoded by 349741.23.peg.537 [g403] or 349741.23.peg.546 [g404].

Genes: 349741.23.peg.2206, 349741.23.peg.1391, 349741.23.peg.2059, 349741.23.peg.537, 349741.23.peg.546

Subsystem: COA SYNTHESIS